One subsystem of 1496.3068.PATRIC.KEGGprot.bhi (csbl/cdifficile_diet_interactions), a genome-scale metabolic model of an organism or community that the file does not name: 6 reactions and 1 gene.
The model file names no subsystems; reactions are grouped by the subsystem or pathway that their identifiers have in BiGG, VMH, KEGG or MetaCyc, so a group may be only a fragment of its pathway.
The model names genes by KEGG entries, such as cdf:CD630_09900. These are probably homologs, not this organism's own genes.

1. 2-(2'-methylthio)ethylmalate hydroxymutase, EC 5.4.4.-
   2-(2'-Methylthio)ethylmalate <-> 3-(2'-Methylthio)ethylmalate  (cytosol)
   Genes: cdf:CD630_09900

2. 2-(3'-methylthio)heptylmalate hydroxymutase, EC 5.4.4.-
   2-(7'-Methylthio)heptylmalate <-> 3-(7'-Methylthio)heptylmalate  (cytosol)
   Genes: cdf:CD630_09900

3. 2-(3'-methylthio)butylmalate hydroxymutase, EC 5.4.4.-
   2-(4'-Methylthio)butylmalate <-> 3-(4'-Methylthio)butylmalate  (cytosol)
   Genes: cdf:CD630_09900

4. 2-(3'-methylthio)pentylmalate hydroxymutase, EC 5.4.4.-
   2-(5'-Methylthio)pentylmalate <-> 3-(5'-Methylthio)pentylmalate  (cytosol)
   Genes: cdf:CD630_09900

5. 2-(3'-methylthio)hexylmalate hydroxymutase, EC 5.4.4.-
   2-(6'-Methylthio)hexylmalate <-> 3-(6'-Methylthio)hexylmalate  (cytosol)
   Genes: cdf:CD630_09900

6. 2-(3'-methylthio)propylmalate hydroxymutase, EC 5.4.4.-
   2-(3'-Methylthio)propylmalate <-> 3-(3'-Methylthio)propylmalate  (cytosol)
   Genes: cdf:CD630_09900

Subsystem: Glucosinolate biosynthesis